Terpenoid backbone biosynthesis in an organism or community that the file does not name
Subsystem of SRR9220310.asm1 (Gibbons-Lab/2021_microbiome_course_data), a genome-scale metabolic model of an organism or community that the file does not name. It holds 4 reactions and 2 genes.
The model file names no subsystems; reactions are grouped by the subsystem or pathway that their identifiers have in BiGG, VMH, KEGG or MetaCyc, so a group may be only a fragment of its pathway.

reaction | equation | compartment | EC | gene rule | PMID
MECDPDH4E | 2-C-methyl-D-erythritol 2,4-cyclodiphosphate + Reduced ferredoxin + H+ <=> Oxidized ferredoxin + 1-hydroxy-2-methyl-2-(E)-butenyl 4-diphosphate + H2O | cytosol | - | k141_93_71 | -
1-hydroxy-2-methyl-2-(E)-butenyl 4-diphosphate reductase (dmpp) | 1-hydroxy-2-methyl-2-(E)-butenyl 4-diphosphate + H+ + NADPH => Dimethylallyl diphosphate + H2O + NADP+ | cytosol | 1.17.1.2 | k141_27_18 | -
1-hydroxy-2-methyl-2-(E)-butenyl 4-diphosphate reductase (ipdp) | 1-hydroxy-2-methyl-2-(E)-butenyl 4-diphosphate + H+ + NADPH => H2O + Isopentenyl diphosphate + NADP+ | cytosol | 1.17.1.2 | k141_27_18 | -
2C-methyl-D-erythritol 2,4 cyclodiphosphate dehydratase | 2-C-methyl-D-erythritol 2,4-cyclodiphosphate + NADPH => 1-hydroxy-2-methyl-2-(E)-butenyl 4-diphosphate + H2O + NADP+ | cytosol | - | k141_93_71 | -

Genes: k141_27_18, k141_93_71